GCF_022693425.1 (pascalaldo/bigg_models_data): Glutamate metabolism
Organism: an organism or community that the file does not name
6 reactions and 12 genes.
The model file names no subsystems; reactions are grouped by the subsystem or pathway that their identifiers have in BiGG, VMH, KEGG or MetaCyc, so a group may be only a fragment of its pathway.

1. UDP N acetylglucosamine diphosphorylase (UDPACGLP), EC 2.7.7.23
   N-Acetyl-D-glucosamine 1-phosphate + H+ + UTP <-> Diphosphate + UDP-N-acetyl-D-galactosamine  (cytosol)
   Genes: CLOINNGCF_022693425_08900

2. Glutamine synthetase (GLNS), EC 6.3.1.2
   ATP + L-Glutamate + Ammonium -> ADP + L-Glutamine + H+ + Phosphate  (cytosol)
   Genes: CLOINNGCF_022693425_00580 or CLOINNGCF_022693425_19415

3. Glutaminase (GLUN), EC 1.4.1.13, 1.4.7.1, 3.5.1.2, 3.5.1.38, 4.3.3.6, 6.3.4.2, 6.3.5.2, 6.3.5.4, 6.3.5.5
   L-Glutamine + H2O -> L-Glutamate + Ammonium  (cytosol)
   Genes: CLOINNGCF_022693425_19230 or CLOINNGCF_022693425_19840

4. Glutamate dehydrogenase (NADP) (GLUDy), EC 1.4.1.13, 1.4.1.3, 1.4.1.4
   L-Glutamate + H2O + Nicotinamide adenine dinucleotide phosphate <-> 2-Oxoglutarate + H+ + Nicotinamide adenine dinucleotide phosphate - reduced + Ammonium  (cytosol)
   Genes: CLOINNGCF_022693425_00600 or CLOINNGCF_022693425_15100

5. Glutamate synthase  NADH2 (GLUSx), EC 1.4.1.14
   2-Oxoglutarate + L-Glutamine + H+ + Nicotinamide adenine dinucleotide - reduced -> 2 L-Glutamate + Nicotinamide adenine dinucleotide  (cytosol)
   Genes: CLOINNGCF_022693425_19230 or (CLOINNGCF_022693425_00585 and CLOINNGCF_022693425_00590 and CLOINNGCF_022693425_00595 and CLOINNGCF_022693425_11895)

6. Glutamate synthase (NADPH) (GLUSy), EC 1.4.1.13
   2-Oxoglutarate + L-Glutamine + H+ + Nicotinamide adenine dinucleotide phosphate - reduced -> 2 L-Glutamate + Nicotinamide adenine dinucleotide phosphate  (cytosol)
   Genes: CLOINNGCF_022693425_00590 or CLOINNGCF_022693425_19230 or (CLOINNGCF_022693425_00590 and CLOINNGCF_022693425_09440)

Genes: CLOINNGCF_022693425_00580, CLOINNGCF_022693425_19415, CLOINNGCF_022693425_00600, CLOINNGCF_022693425_15100, CLOINNGCF_022693425_19230, CLOINNGCF_022693425_19840, CLOINNGCF_022693425_00585, CLOINNGCF_022693425_00590, CLOINNGCF_022693425_00595, CLOINNGCF_022693425_11895, CLOINNGCF_022693425_09440, CLOINNGCF_022693425_08900